2702.457 (emmamglass/bacterialvaginosis_interactions): Ubiquinone and other terpenoid-quinone biosynthesis
Organism: Gardnerella vaginalis
3 reactions and 1 gene.
The model file names no subsystems; reactions are grouped by the subsystem or pathway that their identifiers have in BiGG, VMH, KEGG or MetaCyc, so a group may be only a fragment of its pathway.
Identifiers like gva:HMPREF0424_0615 are KEGG genes, often of other species, which seem to stand in for this genome's matching genes.

1. rxn04673, EC 2.5.1.-
   1-4-Dihydroxy-2-naphthoate + Phytyl diphosphate => Demethylphylloquinone + CO2 + PPi + 2 H+  (cytosol)
   Genes: gva:HMPREF0424_0615

2. 3-(4-hydroxyphenyl)lactate hydro-lyase (4-coumarate-forming), EC 4.2.1.-
   (R)-3-(4-Hydroxyphenyl)lactate <=> 4-Coumarate + H2O  (cytosol)

3. L-Tyrosine:2-oxoglutarate aminotransferase, EC 2.6.1.1, 2.6.1.5, 2.6.1.57
   2-Oxoglutarate + L-Tyrosine <=> L-Glutamate + p-hydroxyphenylpyruvate  (cytosol)